Path2Models BMID000000141175: Pantothenate and CoA biosynthesis
Organism: Listeria seeligeri serovar 1/2b (strain ATCC 35967 / DSM 20751 / CIP 100100 / SLCC 3954)
20 reactions and 33 genes.
The model assigns no subsystems; reactions are grouped by the KEGG pathway of their KEGG reaction, so a group may be only a fragment of its pathway. Arrows are two-way because the pipeline did not curate directions.

reaction | equation | compartment | EC | gene rule | PMID
pyruvate:pyruvate acetaldehydetransferase (decarboxylating) | H(+) + 2 pyruvate <-> CO(2) + 2-acetyllactate | intracellular | 2.2.1.6, 4.1.3.18 | ilvB or ilvN or alsS or MetaCyc_GI10_2017_MONOMER or MetaCyc_GI10_2018_MONOMER or MetaCyc_GI10_2039_MONOMER | -
2,3-Dihydroxy-3-methylbutanoate:NADP+ oxidoreductase (isomerizing) | H(+) + 2-acetyllactate + NADPH <-> NADP(+) + 2,3-dihydroxy-3-methylbutanoate | intracellular | 1.1.1.86 | ilvC or MetaCyc_GI10_2019_MONOMER | -
2,3-Dihydroxy-3-methylbutanoate hydro-lyase | 2,3-dihydroxy-3-methylbutanoate <-> H2O + 3-methyl-2-oxobutanoate | intracellular | 4.2.1.9 | ilvD or MetaCyc_GI10_2016_MONOMER | -
L-Valine:2-oxoglutarate aminotransferase | 3-methyl-2-oxobutanoate + L-glutamate <-> L-valine zwitterion + 2-oxoglutarate | intracellular | 2.6.1.42, 2.6.1.6 | LSE_RS04430 or MetaCyc_GI10_903_MONOMER | -
5,10-Methylenetetrahydrofolate:3-methyl-2-oxobutanoate hydroxymethyltransferase | (6R)-5,10-methylenetetrahydrofolate + H2O + 3-methyl-2-oxobutanoate <-> (6S)-5,6,7,8-tetrahydrofolate + 2-dehydropantoate | intracellular | 2.1.2.11 | panB or MetaCyc_GI10_1939_MONOMER | -
(R)-Pantoate:NADP+ 2-oxidoreductase | H(+) + NADPH + 2-dehydropantoate <-> NADP(+) + (R)-pantoate | intracellular | 1.1.1.169 | LSE_RS10195 or MetaCyc_GI10_2077_MONOMER | -
(R)-Pantoate:beta-alanine ligase (AMP-forming) | H(+) + diphosphate(3-) + AMP + (R)-pantothenate <-> beta-alanine zwitterion + ATP + (R)-pantoate | intracellular | 6.3.2.1 | panC or MetaCyc_GI10_1938_MONOMER | -
L-aspartate 1-carboxy-lyase (beta-alanine-forming) | H(+) + L-aspartate(1-) <-> CO(2) + beta-alanine zwitterion | intracellular | 4.1.1.11, 4.1.1.15 | LSE_RS11445 or LSE_RS11865 or panD | -
Pantothenate amidohydrolase | H2O + (R)-pantothenate <-> beta-alanine zwitterion + (R)-pantoate | intracellular | 3.5.1.22 | panC | -
N-[(R)-4'-Phosphopantothenoyl]-L-cysteine carboxy-lyase | H(+) + N-[(R)-4-phosphonatopantothenoyl]-L-cysteinate <-> CO(2) + D-pantetheine 4'-phosphate | intracellular | 4.1.1.36 | coaBC or MetaCyc_GI10_1856_MONOMER | -
ATP:pantothenate 4'-phosphotransferase | H(+) + D-pantetheine 4'-phosphate + ADP <-> pantetheine + ATP | intracellular | 2.7.1.33, 2.7.1.34 | LSE_RS01025 or coaA | -
ATP:pantetheine-4'-phosphate adenylyltransferase | H(+) + ATP + D-pantetheine 4'-phosphate <-> diphosphate(3-) + 3'-dephospho-CoA(2-) | intracellular | 2.7.7.3 | coaD or MetaCyc_GI10_2083_MONOMER | -
ATP:dephospho-CoA 3'-phosphotransferase | H(+) + CoA + ADP <-> ATP + 3'-dephospho-CoA(2-) | intracellular | 2.7.1.24 | coaE or MetaCyc_GI10_1501_MONOMER | -
Dephospho-CoA nucleotidohydrolase | H2O + 3'-dephospho-CoA(2-) <-> 2 H(+) + AMP + D-pantetheine 4'-phosphate | intracellular | 3.6.1.9 | coaD | -
[Acyl-carrier-protein] 4'-pantetheine-phosphohydrolase | H2O + holo-[acyl-carrier protein] <-> apo-[acyl-carrier protein] + D-pantetheine 4'-phosphate | intracellular | 3.1.4.14 | MetaCyc_GI10_702_MONOMER | -
CoA:apo-[acyl-carrier-protein] pantetheinephosphotransferase | CoA + apo-[acyl-carrier protein] <-> adenosine 3',5'-bisphosphate + holo-[acyl-carrier protein] | intracellular | 2.7.8.-, 2.7.8.7 | acpS or MetaCyc_GI10_803_MONOMER | -
(R)-4'-Phosphopantothenate:L-cysteine ligase | H(+) + diphosphate(3-) + AMP + N-[(R)-4-phosphonatopantothenoyl]-L-cysteinate <-> ATP + (R)-4'-phosphopantothenate + L-cysteine zwitterion | intracellular | 6.3.2.5 | coaBC | -
(R)-4'-Phosphopantothenate:L-cysteine ligase | (R)-4'-phosphopantothenate + L-cysteine zwitterion + CTP(3-) <-> H(+) + diphosphate(3-) + CMP + N-[(R)-4-phosphonatopantothenoyl]-L-cysteinate | intracellular | 6.3.2.5 | coaBC or MetaCyc_GI10_1856_MONOMER | -
ATP:pantothenate 4'-phosphotransferase | H(+) + N-[(R)-4-phosphonatopantothenoyl]-L-cysteinate + ADP <-> ATP + N-[(R)-pantothenoyl]-L-cysteinate | intracellular | 2.7.1.33 | LSE_RS01025 or coaA | -
ATP:pantothenate 4'-phosphotransferase | H(+) + (R)-4'-phosphopantothenate + ADP <-> ATP + (R)-pantothenate | intracellular | 2.7.1.33 | LSE_RS01025 or coaA or MetaCyc_GI10_841_MONOMER | -